AGORA2 Staphylococcus epidermidis BCM HMP0060: Cell wall biosynthesis
Organism: Staphylococcus epidermidis BCM HMP0060
83 reactions and 54 genes.

1. dTDP-4-amino-4,6-dideoxy-D-glucose ammonia-lyase(dTDP-3-oxo-4,6-dideoxy-D-glucose-forming) (ADDGAL)
   dTDP-4-amino-4,6-dideoxy-D-galactose <=> dTDP-3-oxo-4,6-dideoxy-D-glucose + Ammonium  (cytosol)
   Genes: WP_002438698.1 or HMPREF0789_RS07690

2. R07384 (CDPEAS)
   CMP + 2 H+ + Plasmenylethanolamine <=> 1-Alkenyl-2-acylglycerol + CDP-ethanolamine(1-)  (cytosol)
   Genes: mraY or HMPREF0789_RS04700

3. CDP-glycerol polyglycerophosphate glycerophosphotransferase (CDPGLYCGPT)
   N-Acetyl-beta-D-mannosaminyl-1,4-N-acetyl-D- glucosaminyldiphosphoundecaprenol + 45 CDPglycerol <=> 45 CMP + 45 H+ + Prenol-45n teichoic acid  (cytosol)
   Genes: (HMPREF0789_RS09880 or HMPREF0789_RS09885) and HMPREF0789_RS07240

4. D-alanine-polyphosphoribitol ligase (ALAPGPL)
   45 D-alanine + 45 ATP + Prenol-45n teichoic acid => 45 AMP + 45 H2O + 45 Diphosphate + Prenol-45n teichoic acid-alanine substituted  (cytosol)
   Genes: HMPREF0789_RS06150 and HMPREF0789_RS06140 and (HMPREF0789_RS06145 or dltC) and HMPREF0789_RS06155

5. Teichoic acid D-alanine substituted export (TECAAE)
   Peptidoglycan polymer (n-1 subunits) + Prenol-45n teichoic acid-alanine substituted <=> glycerol teichoic acid (n=45), linked, D-ala substituted + Undecaprenyl phosphate  (cytosol)
   Genes: (HMPREF0789_RS07245 or HMPREF0789_RS01205) and (HMPREF0789_RS07250 or HMPREF0789_RS01210)

6. UDP-N-acetylglucosamine:undecaprenylphosphate N-acetylglucosamine -1-phosphate transferase (ACGAMT), EC 2.7.8.33
   UDP-N-acetyl-alpha-D-glucosamine(2-) + Undecaprenyl phosphate => UMP + Undecaprenyl diphospho N-acetyl-glucosamine  (cytosol)
   Genes: HMPREF0789_RS06715

7. Minor teichoic acid synthesis (n=30) (TECA4S)
   H2O + 30 UDP-N-acetyl-D-galactosamine(2-) + 30 UDPglucose <=> minor teichoic acid (acetylgalactosamine glucose phosphate, n=30) + 30 UDP + 30 UMP  (cytosol)
   Genes: HMPREF0789_RS10650

8. phospho-N-acetylmuramoyl-pentapeptide-transferase (gamma-glutamate) (PAPPT2), EC 2.7.8.13
   UDP-N-acetylmuramoyl-L-alanyl-gamma-D-glutamyl-L-lysyl-D-alanyl-D-alanine + Undecaprenyl phosphate => Undecaprenyl-diphospho-N-acetylmuramoyl-L-alanyl-gamma-D-glutamyl-L-lysyl-D-alanyl-D-alanine + UMP  (cytosol)
   Genes: HMPREF0789_RS04700 or mraY

9. UDP-N-acetylglucosamine-N-acetylmuramyl-(pentapeptide)pyrophosphoryl-undecaprenol N-acetylglucosamine transferase (UAGPT2), EC 2.4.1.227
   Undecaprenyl-diphospho-N-acetylmuramoyl-L-alanyl-gamma-D-glutamyl-L-lysyl-D-alanyl-D-alanine + UDP-N-acetyl-alpha-D-glucosamine(2-) => H+ + Undecaprenyl-diphospho-N-acetylmuramoyl-(N-acetylglucosamine)-L-alanyl-gamma-D-glutamyl-L-lysyl-D-alanyl-D-alanine + UDP  (cytosol)
   Genes: WP_002439740.1 or HMPREF0789_RS03540

10. glutamine synthetase (uaaGgla) (GLNSP2), EC 6.3.1.2
   ATP + Ammonium + Undecaprenyl-diphospho-N-acetylmuramoyl-(N-acetylglucosamine)-L-alanyl-gamma-D-glutamyl-L-lysyl-D-alanyl-D-alanine => ADP + H+ + phosphate + Undecaprenyl-diphospho-N-acetylmuramoyl-(N-acetylglucosamine)-L-alanyl-D-isoglutaminyl-L-lysyl-D-alanyl-D-alanine  (cytosol)
   Genes: HMPREF0789_RS04070

11. phospho-N-acetylmuramoyl-pentapeptide-transferase (meso-2,6-diaminopimelate) (PAPPT3), EC 2.7.8.13
   Undecaprenyl phosphate + UDP-N-acetylmuramoyl-L-alanyl-D-glutamyl-meso-2,6-diaminopimeloyl-D-alanyl-D-alanine => Undecaprenyl-diphospho-N-acetylmuramoyl-L-alanyl-D-glutamyl-meso-2,6-diaminopimeloyl-D-alanyl-D-alanine + UMP  (cytosol)
   Genes: mraY or HMPREF0789_RS04700

12. UDP-N-acetylglucosamine-N-acetylmuramyl-(pentapeptide)pyrophosphoryl-undecaprenol N-acetylglucosamine transferase (UAGPT3), EC 2.4.1.227
   UDP-N-acetyl-alpha-D-glucosamine(2-) + Undecaprenyl-diphospho-N-acetylmuramoyl-L-alanyl-D-glutamyl-meso-2,6-diaminopimeloyl-D-alanyl-D-alanine => H+ + Undecaprenyl-diphospho-N-acetylmuramoyl-(N-acetylglucosamine)-L-ala-D-glu-meso-2,6-diaminopimeloyl-D-ala-D-ala + UDP  (cytosol)
   Genes: WP_002439740.1 or HMPREF0789_RS03540

13. glutamine synthetase (uaagmda) (GLNSP3), EC 6.3.1.2
   ATP + Ammonium + Undecaprenyl-diphospho-N-acetylmuramoyl-(N-acetylglucosamine)-L-ala-D-glu-meso-2,6-diaminopimeloyl-D-ala-D-ala => ADP + H+ + phosphate + Undecaprenyl-diphospho-N-acetylmuramoyl-(N-acetylglucosamine)-L-alanyl-D-glutaminyl-meso-2,6-diaminopimeloyl-D-alanyl-D-alanine  (cytosol)
   Genes: HMPREF0789_RS04070

14. Peptidoglycan subunit synthesis (PEPGLY)
   Peptidoglycan polymer (n-1 subunits) + H+ + Undecaprenyl-diphospho-N-acetylmuramoyl-(N-acetylglucosamine)-L-ala-D-glu-meso-2,6-diaminopimeloyl-D-ala-D-ala => Peptidoglycan polymer (n subunits) + CO2 + Undecaprenyl diphosphate  (cytosol)
   Genes: HMPREF0789_RS03410 or HMPREF0789_RS02240

15. undecaprenyl-diphosphatase (UDCPDP), EC 3.6.1.27
   H2O + Undecaprenyl diphosphate => H+ + phosphate + Undecaprenyl phosphate  (cytosol)
   Genes: EQW00_RS10365 or HMPREF0789_RS07045

16. Teichoic acid glucose substituted export (TECAGE)
   Peptidoglycan polymer (n-1 subunits) + Prenol-45n teichoic acid-glucose substituted <=> glycerol teichoic acid (n=45), linked, glucose substituted + Undecaprenyl phosphate  (cytosol)
   Genes: (HMPREF0789_RS07245 or HMPREF0789_RS01205) and (HMPREF0789_RS07250 or HMPREF0789_RS01210)

17. Teichoic acid unsubstituted export (TECAUE)
   Peptidoglycan polymer (n-1 subunits) + Prenol-45n teichoic acid <=> glycerol teichoic acid (n=45), linked, unsubstituted + Undecaprenyl phosphate  (cytosol)
   Genes: (HMPREF0789_RS07250 or HMPREF0789_RS01210) and (HMPREF0789_RS01205 or HMPREF0789_RS07245)

18. Polyglycerol-phosphate alpha-glucosyltransferase (PGPGT)
   Prenol-45n teichoic acid + 45 UDPglucose <=> 45 H+ + Prenol-45n teichoic acid-glucose substituted + 45 UDP  (cytosol)
   Genes: HMPREF0789_RS10935 or HMPREF0789_RS09185 or EQW00_RS12015 or HMPREF0789_RS10940 or HMPREF0789_RS07615 or HMPREF0789_RS11425 or HMPREF0789_RS11765 or HMPREF0789_RS11420

19. Ethanolamine ammonia-lyase (ETHAAL), EC 4.3.1.7
   Ethanolamine => Acetaldehyde + Ammonium  (cytosol)
   Genes: HMPREF0789_RS01385 or WP_002440416.1

20. glucosamine-1-phosphate N-acetyltransferase (G1PACT), EC 2.3.1.157
   Acetyl-CoA + D-Glucosamine 1-phosphate => N-Acetyl-D-glucosamine 1-phosphate + CoA + H+  (cytosol)
   Genes: 525374.3.2374_5_4.peg

21. glutamine synthetase (uaaAgld) (GLNSP1), EC 6.3.1.2
   ATP + Ammonium + Undecaprenyl-diphospho-N-acetylmuramoyl-(N-acetylglucosamine)-L-alanyl-D-glutamyl-L-lysyl-D-alanyl-D-alanine => ADP + H+ + phosphate + Undecaprenyl-diphospho-N-acetylmuramoyl-(N-acetylglucosamine)-L-alanyl-D-glutaminyl-L-lysyl-D-alanyl-D-alanine  (cytosol)
   Genes: HMPREF0789_RS04070

22. Hexadecanoyl(palmitoyl)-glycerol-3-phosphate O-acyltransferase (HDG3PACT)
   Glycerol 3-phosphate + fa6coa,Iso-C16:0 CoA Isohexadecanoyl-CoA <=> 1-hexadecanoyl-sn-glycerol 3-phosphate + CoA  (cytosol)
   Genes: plsY or (HMPREF0789_RS03850 and HMPREF0789_RS04465)

23. isoheptadecanoyl-UDP-glucosyltransferase (monoglucosyl) (IHDUDPMG)
   1,2-Diisoheptadecanoyl-sn-glycerol + UDPglucose <=> H+ + Monoglucosyl-1,2 diisoheptadecanoylglycerol + UDP  (cytosol)
   Genes: HMPREF0789_RS05755

24. isoheptadecanoyl-UDP-glucosyltransferase (diglucosyl) (IHDUDPG)
   Monoglucosyl-1,2 diisoheptadecanoylglycerol + UDPglucose <=> Diglucosyl-1,2 diisoheptadecanoylglycerol + H+ + UDP  (cytosol)
   Genes: HMPREF0789_RS05755

25. isoheptadecanoyl-lipoteichoic acid synthesis (n=24), linked, unsubstituted (TECA1SI17), EC 2.7.8.12
   24 CDPglycerol + Diglucosyl-1,2 diisoheptadecanoylglycerol <=> 24 CMP + 24 H+ + Isoheptadecanoyllipoteichoic acid (n=24), linked, unsubstituted  (cytosol)
   Genes: HMPREF0789_RS09880 or HMPREF0789_RS09885

26. Isoheptadecanoyl-lipoteichoic acid synthesis n=24 linked glucose substituted (TECA2SI17)
   Isoheptadecanoyllipoteichoic acid (n=24), linked, unsubstituted + 24 UDPglucose <=> 24 H+ + Isoheptadecanoyllipoteichoic acid (n=24), linked, glucose substituted + 24 UDP  (cytosol)
   Genes: HMPREF0789_RS11420 or HMPREF0789_RS11765 or HMPREF0789_RS11425 or HMPREF0789_RS07615 or EQW00_RS12015 or HMPREF0789_RS10940 or HMPREF0789_RS09185 or HMPREF0789_RS10935

27. Isoheptadecanoyl-lipoteichoic acid synthesis n=24 unlinked D-alanine substituted (TECA3SI17)
   24 D-alanine + 24 ATP + Isoheptadecanoyllipoteichoic acid (n=24), linked, unsubstituted => 24 AMP + 24 H2O + Isoheptadecanoyllipoteichoic acid (n=24), linked, D-alanine substituted + 24 Diphosphate  (cytosol)
   Genes: HMPREF0789_RS06140

28. isoheptadecanoyl-lipoteichoic acid synthesis (n=24), linked, N-acetylglucosamine substituted (TECA5SI17), EC 2.7.8.-
   Isoheptadecanoyllipoteichoic acid (n=24), linked, unsubstituted + 24 UDP-N-acetyl-alpha-D-glucosamine(2-) <=> 24 H+ + Isoheptadecanoyllipoteichoic acid (n=24), linked, N-acetyl-D-glucosamine + 24 UDP  (cytosol)
   Genes: HMPREF0789_RS06715

29. isopentadecanoyl-UDP-glucosyltransferase (monoglucosyl) (IPDUDPMG)
   1,2-Diisopentadecanoyl-sn-glycerol + UDPglucose <=> H+ + Monoglucosyl-1,2 diisopentadecanoylglycerol + UDP  (cytosol)
   Genes: HMPREF0789_RS05755

30. isopentadecanoyl-UDP-glucosyltransferase (diglucosyl) (IPDUDPG)
   Monoglucosyl-1,2 diisopentadecanoylglycerol + UDPglucose <=> Diglucosyl-1,2 diisopentadecanoylglycerol + H+ + UDP  (cytosol)
   Genes: HMPREF0789_RS05755

31. isopentadecanoyl-lipoteichoic acid synthesis (n=24), linked, unsubstituted (TECA1SI15), EC 2.7.8.12
   24 CDPglycerol + Diglucosyl-1,2 diisopentadecanoylglycerol <=> 24 CMP + 24 H+ + Isopentadecanoyllipoteichoic acid (n=24), linked, unsubstituted  (cytosol)
   Genes: HMPREF0789_RS09880 or HMPREF0789_RS09885

32. Isopentadecanoyl-lipoteichoic acid synthesis n=24 linked glucose substituted (TECA2SI15)
   Isopentadecanoyllipoteichoic acid (n=24), linked, unsubstituted + 24 UDPglucose <=> 24 H+ + Isopentadecanoyllipoteichoic acid (n=24), linked, glucose substituted + 24 UDP  (cytosol)
   Genes: HMPREF0789_RS11420 or HMPREF0789_RS11765 or HMPREF0789_RS11425 or HMPREF0789_RS07615 or HMPREF0789_RS09185 or HMPREF0789_RS10935 or HMPREF0789_RS10940 or EQW00_RS12015

33. Isopentadecanoyl-lipoteichoic acid synthesis n=24 unlinked D-alanine substituted (TECA3SI15)
   24 D-alanine + 24 ATP + Isopentadecanoyllipoteichoic acid (n=24), linked, unsubstituted => 24 AMP + 24 H2O + Isopentadecanoyllipoteichoic acid (n=24), linked, D-alanine substituted + 24 Diphosphate  (cytosol)
   Genes: HMPREF0789_RS06140

34. isopentadecanoyl-lipoteichoic acid synthesis (n=24), linked, N-acetylglucosamine substituted (TECA5SI15), EC 2.7.8.-
   Isopentadecanoyllipoteichoic acid (n=24), linked, unsubstituted + 24 UDP-N-acetyl-alpha-D-glucosamine(2-) <=> 24 H+ + Isopentadecanoyllipoteichoic acid (n=24), linked, N-acetyl-D-glucosamine + 24 UDP  (cytosol)
   Genes: HMPREF0789_RS06715

35. isotetradecanoyl-UDP-glucosyltransferase (monoglucosyl) (ITDUDPMG)
   1,2-Diisotetradecanoyl-sn-glycerol + UDPglucose <=> H+ + Monoglucosyl-1,2 diisotetradecanoylglycerol + UDP  (cytosol)
   Genes: HMPREF0789_RS05755

36. isotetradecanoyl-UDP-glucosyltransferase (diglucosyl) (ITDUDPG)
   Monoglucosyl-1,2 diisotetradecanoylglycerol + UDPglucose <=> Diglucosyl-1,2 diisotetradecanoylglycerol + H+ + UDP  (cytosol)
   Genes: HMPREF0789_RS05755

37. isotetradecanoyl-lipoteichoic acid synthesis (n=24), linked, unsubstituted (TECA1SI14), EC 2.7.8.12
   24 CDPglycerol + Diglucosyl-1,2 diisotetradecanoylglycerol <=> 24 CMP + 24 H+ + Isotetradecanoyllipoteichoic acid (n=24), linked, unsubstituted  (cytosol)
   Genes: HMPREF0789_RS09880 or HMPREF0789_RS09885

38. Isotetradecanoyl-lipoteichoic acid synthesis n=24 linked glucose substituted (TECA2SI14)
   Isotetradecanoyllipoteichoic acid (n=24), linked, unsubstituted + 24 UDPglucose <=> 24 H+ + Isotetradecanoyllipoteichoic acid (n=24), linked, glucose substituted + 24 UDP  (cytosol)
   Genes: EQW00_RS12015 or HMPREF0789_RS10940 or HMPREF0789_RS09185 or HMPREF0789_RS10935 or HMPREF0789_RS11425 or HMPREF0789_RS07615 or HMPREF0789_RS11420 or HMPREF0789_RS11765

39. Isotetradecanoyl-lipoteichoic acid synthesis n=24 unlinked D-alanine substituted (TECA3SI14)
   24 D-alanine + 24 ATP + Isotetradecanoyllipoteichoic acid (n=24), linked, unsubstituted => 24 AMP + 24 H2O + Isotetradecanoyllipoteichoic acid (n=24), linked, D-alanine substituted + 24 Diphosphate  (cytosol)
   Genes: HMPREF0789_RS06140

40. isotetradecanoyl-lipoteichoic acid synthesis (n=24), linked, N-acetylglucosamine substituted (TECA5SI14), EC 2.7.8.-
   Isotetradecanoyllipoteichoic acid (n=24), linked, unsubstituted + 24 UDP-N-acetyl-alpha-D-glucosamine(2-) <=> 24 H+ + Isotetradecanoyllipoteichoic acid (n=24), linked, N-acetyl-D-glucosamine + 24 UDP  (cytosol)
   Genes: HMPREF0789_RS06715

41. isohexadecanoyl-UDP-glucosyltransferase (monoglucosyl) (IXDUDPMG)
   1,2-Diisohexadecanoyl-sn-glycerol + UDPglucose <=> H+ + Monoglucosyl-1,2 diisohexadecanoylglycerol + UDP  (cytosol)
   Genes: HMPREF0789_RS05755

42. isohexadecanoyl-UDP-glucosyltransferase (diglucosyl) (IXDUDPG)
   Monoglucosyl-1,2 diisohexadecanoylglycerol + UDPglucose <=> Diglucosyl-1,2 diisohexadecanoylglycerol + H+ + UDP  (cytosol)
   Genes: HMPREF0789_RS05755

43. isohexadecanoyl-lipoteichoic acid synthesis (n=24), linked, unsubstituted (TECA1SI16), EC 2.7.8.12
   24 CDPglycerol + Diglucosyl-1,2 diisohexadecanoylglycerol <=> 24 CMP + 24 H+ + Isohexadecanoyllipoteichoic acid (n=24), linked, unsubstituted  (cytosol)
   Genes: HMPREF0789_RS09885 or HMPREF0789_RS09880

44. Isohexadecanoyl-lipoteichoic acid synthesis n=24 linked glucose substituted (TECA2SI16)
   Isohexadecanoyllipoteichoic acid (n=24), linked, unsubstituted + 24 UDPglucose <=> 24 H+ + Isohexadecanoyllipoteichoic acid (n=24), linked, glucose substituted + 24 UDP  (cytosol)
   Genes: EQW00_RS12015 or HMPREF0789_RS10940 or HMPREF0789_RS09185 or HMPREF0789_RS10935 or HMPREF0789_RS11420 or HMPREF0789_RS11765 or HMPREF0789_RS11425 or HMPREF0789_RS07615

45. Isohexadecanoyl-lipoteichoic acid synthesis n=24 unlinked D-alanine substituted (TECA3SI16)
   24 D-alanine + 24 ATP + Isohexadecanoyllipoteichoic acid (n=24), linked, unsubstituted => 24 AMP + 24 H2O + Isohexadecanoyllipoteichoic acid (n=24), linked, D-alanine substituted + 24 Diphosphate  (cytosol)
   Genes: HMPREF0789_RS06140

46. isohexadecanoyl-lipoteichoic acid synthesis (n=24), linked, N-acetylglucosamine substituted (TECA5SI16), EC 2.7.8.-
   Isohexadecanoyllipoteichoic acid (n=24), linked, unsubstituted + 24 UDP-N-acetyl-alpha-D-glucosamine(2-) <=> 24 H+ + Isohexadecanoyllipoteichoic acid (n=24), linked, N-acetyl-D-glucosamine + 24 UDP  (cytosol)
   Genes: HMPREF0789_RS06715

47. Myristoyl-UDP-glucosyltransferase monoglucosyl (MUDPMGT)
   1,2-Diacyl-sn-glycerol (ditetradecanoyl, n-C14:0) + UDPglucose <=> H+ + Monoglucosyl-1,2 dimyristoylglycerol + UDP  (cytosol)
   Genes: HMPREF0789_RS05755

48. Myristoyl-UDP-glucosyltransferase diglucosyl (MUDPDGT)
   Monoglucosyl-1,2 dimyristoylglycerol + UDPglucose <=> Diglucosyl-1,2 dimyristoylglycerol + H+ + UDP  (cytosol)
   Genes: HMPREF0789_RS05755

49. myristoyl-lipoteichoic acid synthesis (n=24), linked, unsubstituted (TECA1S140), EC 2.7.8.12
   24 CDPglycerol + Diglucosyl-1,2 dimyristoylglycerol <=> 24 CMP + 24 H+ + Myristoyllipoteichoic acid (n=24), linked, unsubstituted  (cytosol)
   Genes: HMPREF0789_RS09880 or HMPREF0789_RS09885

50. Myristoyl-lipoteichoic acid synthesis n=24 linked glucose substituted (TECA2S140)
   Myristoyllipoteichoic acid (n=24), linked, unsubstituted + 24 UDPglucose <=> 24 H+ + Myristoyllipoteichoic acid (n=24), linked, glucose substituted + 24 UDP  (cytosol)
   Genes: HMPREF0789_RS09185 or HMPREF0789_RS10935 or HMPREF0789_RS10940 or EQW00_RS12015 or HMPREF0789_RS11420 or HMPREF0789_RS11765 or HMPREF0789_RS11425 or HMPREF0789_RS07615

51. Myristoyl-lipoteichoic acid synthesis n=24 unlinked D-alanine substituted (TECA3S140)
   24 D-alanine + 24 ATP + Myristoyllipoteichoic acid (n=24), linked, unsubstituted => 24 AMP + 24 H2O + Myristoyllipoteichoic acid (n=24), linked, D-alanine substituted + 24 Diphosphate  (cytosol)
   Genes: HMPREF0789_RS06140

52. myristoyl-lipoteichoic acid synthesis (n=24), linked, N-acetylglucosamine substituted (TECA5S140), EC 2.7.8.-
   Myristoyllipoteichoic acid (n=24), linked, unsubstituted + 24 UDP-N-acetyl-alpha-D-glucosamine(2-) <=> 24 H+ + Myristoyllipoteichoic acid (n=24), linked, N-acetyl-D-glucosamine + 24 UDP  (cytosol)
   Genes: HMPREF0789_RS06715

53. phosphoglucosamine mutase (PGAMT), EC 5.4.2.10
   D-Glucosamine 1-phosphate <=> D-Glucosamine 6-phosphate  (cytosol)
   Genes: 525374.3.2221_3.peg or 525374.3.511_3.peg

54. Palmitoyl-UDP-glucosyltransferase monoglucosyl (PUDPMGT)
   1,2-Diacyl-sn-glycerol (dihexadecanoyl, n-C16:0) + UDPglucose <=> H+ + Monoglucosyl-1,2 dipalmitoylglycerol + UDP  (cytosol)
   Genes: HMPREF0789_RS05755

55. Palmitoyl-UDP-glucosyltransferase diglucosyl (PUDPDGT)
   Monoglucosyl-1,2 dipalmitoylglycerol + UDPglucose <=> Diglucosyl-1,2 dipalmitoylglycerol + H+ + UDP  (cytosol)
   Genes: HMPREF0789_RS05755

56. palmitoyl-lipoteichoic acid synthesis (n=24), linked, unsubstituted (TECA1S160), EC 2.7.8.12
   24 CDPglycerol + Diglucosyl-1,2 dipalmitoylglycerol <=> 24 CMP + 24 H+ + Palmitoyllipoteichoic acid (n=24), linked, unsubstituted  (cytosol)
   Genes: HMPREF0789_RS09885 or HMPREF0789_RS09880

57. Palmitoyl-lipoteichoic acid synthesis n=24 linked glucose substituted (TECA2S160)
   Palmitoyllipoteichoic acid (n=24), linked, unsubstituted + 24 UDPglucose <=> 24 H+ + Palmitoyllipoteichoic acid (n=24), linked, glucose substituted + 24 UDP  (cytosol)
   Genes: HMPREF0789_RS10935 or HMPREF0789_RS09185 or EQW00_RS12015 or HMPREF0789_RS10940 or HMPREF0789_RS07615 or HMPREF0789_RS11425 or HMPREF0789_RS11765 or HMPREF0789_RS11420

58. Palmitoyl-lipoteichoic acid synthesis n=24 unlinked D-alanine substituted (TECA3S160)
   24 D-alanine + 24 ATP + Palmitoyllipoteichoic acid (n=24), linked, unsubstituted => 24 AMP + 24 H2O + Palmitoyllipoteichoic acid (n=24), linked, D-alanine substituted + 24 Diphosphate  (cytosol)
   Genes: HMPREF0789_RS06140

59. palmitoyl-lipoteichoic acid synthesis (n=24), linked, N-acetylglucosamine substituted (TECA5S160), EC 2.7.8.-
   Palmitoyllipoteichoic acid (n=24), linked, unsubstituted + 24 UDP-N-acetyl-alpha-D-glucosamine(2-) <=> 24 H+ + Palmitoyllipoteichoic acid (n=24), linked, N-acetyl-D-glucosamine + 24 UDP  (cytosol)
   Genes: HMPREF0789_RS06715

60. Stearoyl-glycerol-3-phosphate O-acyltransferase (SGAT)
   Glycerol 3-phosphate + Stearoyl-CoA (n-C18:0CoA) => 1-octadecanoyl-sn-glycerol 3-phosphate + CoA  (cytosol)
   Genes: plsY or (HMPREF0789_RS03850 and HMPREF0789_RS04465)

61. Stearoyl-UDP-glucosyltransferase monoglucosyl (SUDPMGT)
   1,2-Diacyl-sn-glycerol (dioctadecanoyl, n-C18:0) + UDPglucose => H+ + Monoglucosyl-1,2 distearoylglycerol + UDP  (cytosol)
   Genes: HMPREF0789_RS05755

62. Stearoyl-UDP-glucosyltransferase diglucosyl (SUDPDGT)
   Monoglucosyl-1,2 distearoylglycerol + UDPglucose => Diglucosyl-1,2 distearoylglycerol + H+ + UDP  (cytosol)
   Genes: HMPREF0789_RS05755

63. stearoyl-lipoteichoic acid synthesis (n=24), linked, unsubstituted (TECA1S180), EC 2.7.8.12
   24 CDPglycerol + Diglucosyl-1,2 distearoylglycerol <=> 24 CMP + 24 H+ + Stearoyllipoteichoic acid (n=24), linked, unsubstituted  (cytosol)
   Genes: HMPREF0789_RS09880 or HMPREF0789_RS09885

64. Stearoyl-lipoteichoic acsd synthesis n=24 linked glucose substituted (TECA2S180)
   Stearoyllipoteichoic acid (n=24), linked, unsubstituted + 24 UDPglucose <=> 24 H+ + Stearoyllipoteichoic acid (n=24), linked, glucose substituted + 24 UDP  (cytosol)
   Genes: HMPREF0789_RS09185 or HMPREF0789_RS10935 or EQW00_RS12015 or HMPREF0789_RS10940 or HMPREF0789_RS11420 or HMPREF0789_RS11765 or HMPREF0789_RS11425 or HMPREF0789_RS07615

65. Stearoyl-lipoteichoic acid synthesis n=24 unlinked D-alanine substituted (TECA3S180)
   24 D-alanine + 24 ATP + Stearoyllipoteichoic acid (n=24), linked, unsubstituted => 24 AMP + 24 H2O + 24 Diphosphate + Stearoyllipoteichoic acid (n=24), linked, D-alanine substituted  (cytosol)
   Genes: HMPREF0789_RS06140

66. stearoyl-lipoteichoic acid synthesis (n=24), linked, N-acetylglucosamine substituted (TECA5S180), EC 2.7.8.-
   Stearoyllipoteichoic acid (n=24), linked, unsubstituted + 24 UDP-N-acetyl-alpha-D-glucosamine(2-) <=> 24 H+ + Stearoyllipoteichoic acid (n=24), linked, N-acetyl-D-glucosamine + 24 UDP  (cytosol)
   Genes: HMPREF0789_RS06715

67. Tetradecanoyl-CoA(myristoyl)-glycerol-3-phosphate O-acyltransferase (TDG3PACT)
   Glycerol 3-phosphate + Tetradecanoyl-CoA (n-C14:0CoA) <=> 1-tetradecanoyl-sn-glycerol 3-phosphate + CoA  (cytosol)
   Genes: plsY or (HMPREF0789_RS03850 and HMPREF0789_RS04465)

68. anteisopentadecanoyl-lipoteichoic acid synthesis (n=24), linked, unsubstituted (TECA1SAI15), EC 2.7.8.12
   24 CDPglycerol + Diglucosyl-1,2 dianteisopentadecanoylglycerol <=> Anteisopentadecanoyllipoteichoic acid (n=24), linked, unsubstituted + 24 CMP + 24 H+  (cytosol)
   Genes: HMPREF0789_RS09885 or HMPREF0789_RS09880

69. Anteisopentadecanoyl-lipoteichoic acid synthesis n=24 linked glucose substituted (TECA2SAI15)
   Anteisopentadecanoyllipoteichoic acid (n=24), linked, unsubstituted + 24 UDPglucose <=> Anteisopentadecanoyllipoteichoic acid (n=24), linked, glucose substituted + 24 H+ + 24 UDP  (cytosol)
   Genes: HMPREF0789_RS10940 or EQW00_RS12015 or HMPREF0789_RS10935 or HMPREF0789_RS09185 or HMPREF0789_RS11765 or HMPREF0789_RS11420 or HMPREF0789_RS07615 or HMPREF0789_RS11425

70. Anteisopentadecanoyl-lipoteichoic acid synthesis n=24 unlinked D-alanine substituted (TECA3SAI15)
   Anteisopentadecanoyllipoteichoic acid (n=24), linked, unsubstituted + 24 D-alanine + 24 ATP => Anteisopentadecanoyllipoteichoic acid (n=24), linked, D-alanine substituted + 24 AMP + 24 H2O + 24 Diphosphate  (cytosol)
   Genes: HMPREF0789_RS06140

71. anteisopentadecanoyl-lipoteichoic acid synthesis (n=24), linked, N-acetylglucosamine substituted (TECA5SAI15), EC 2.7.8.-
   Anteisopentadecanoyllipoteichoic acid (n=24), linked, unsubstituted + 24 UDP-N-acetyl-alpha-D-glucosamine(2-) <=> Anteisopentadecanoyllipoteichoic acid (n=24), linked, N-acetyl-D-glucosamine + 24 H+ + 24 UDP  (cytosol)
   Genes: HMPREF0789_RS06715

72. anteisoheptadecanoyl-lipoteichoic acid synthesis (n=24), linked, unsubstituted (TECA1SAI17), EC 2.7.8.12
   24 CDPglycerol + Diglucosyl-1,2 dianteisoheptadecanoylglycerol <=> Anteisoheptadecanoyllipoteichoic acid (n=24), linked, unsubstituted + 24 CMP + 24 H+  (cytosol)
   Genes: HMPREF0789_RS09880 or HMPREF0789_RS09885

73. Anteisoheptadecanoyl-lipoteichoic acid synthesis n=24 linked glucose substituted (TECA2SAI17)
   Anteisoheptadecanoyllipoteichoic acid (n=24), linked, unsubstituted + 24 UDPglucose <=> Anteisoheptadecanoyllipoteichoic acid (n=24), linked, glucose substituted + 24 H+ + 24 UDP  (cytosol)
   Genes: HMPREF0789_RS11765 or HMPREF0789_RS11420 or HMPREF0789_RS07615 or HMPREF0789_RS11425 or HMPREF0789_RS10940 or EQW00_RS12015 or HMPREF0789_RS10935 or HMPREF0789_RS09185

74. Anteisoheptadecanoyl-lipoteichoic acid synthesis n=24 unlinked D-alanine substituted (TECA3SAI17)
   Anteisoheptadecanoyllipoteichoic acid (n=24), linked, unsubstituted + 24 D-alanine + 24 ATP => Anteisoheptadecanoyllipoteichoic acid (n=24), linked, D-alanine substituted + 24 AMP + 24 H2O + 24 Diphosphate  (cytosol)
   Genes: HMPREF0789_RS06140

75. anteisoheptadecanoyl-lipoteichoic acid synthesis (n=24), linked, N-acetylglucosamine substituted (TECA5SAI17), EC 2.7.8.-
   Anteisoheptadecanoyllipoteichoic acid (n=24), linked, unsubstituted + 24 UDP-N-acetyl-alpha-D-glucosamine(2-) <=> Anteisoheptadecanoyllipoteichoic acid (n=24), linked, N-acetyl-D-glucosamine + 24 H+ + 24 UDP  (cytosol)
   Genes: HMPREF0789_RS06715

76. UDP-N-acetylenolpyruvoylglucosamine reductase (UAPGR), EC 1.1.1.158
   H+ + NADPH + UDP-N-acetyl-3-O-(1-carboxyvinyl)-D-glucosamine => NADP+ + UDP-N-acetylmuramate  (cytosol)
   Genes: HMPREF0789_RS06760 or murB

77. UDP-N-acetylmuramoyl-L-alanine synthetase (UAMAS), EC 6.3.2.8
   L-alanine + ATP + UDP-N-acetylmuramate => ADP + H+ + phosphate + UDP-N-acetylmuramoyl-L-alanine  (cytosol)
   Genes: murT or HMPREF0789_RS0112080

78. UDP-N-acetylmuramoyl-L-alanyl-D-glutamate synthetase (UAMAGS), EC 6.3.2.9
   ATP + D-Glutamate + UDP-N-acetylmuramoyl-L-alanine => ADP + H+ + phosphate + UDP-N-acetylmuramoyl-L-alanyl-D-glutamate  (cytosol)
   Genes: HMPREF0789_RS04695 or murD

79. UDP-N-acetylmuramoyl-L-alanyl-D-glutamate:L-lysine ligase (AMAGLL)
   ATP + L-lysine + UDP-N-acetylmuramoyl-L-alanyl-D-glutamate <=> ADP + H+ + phosphate + UDP-N-acetylmuramoyl-L-alanyl-alpha-D-glutamyl-L-lysine  (cytosol)
   Genes: EQW00_RS06500 or HMPREF0789_RS02985

80. UDP-N-acetylmuramoyl-L-alanyl-D-glutamyl-meso-2,6-diaminopimelate synthetase (UAAGDS), EC 6.3.2.13
   meso-2,6-Diaminoheptanedioate + ATP + UDP-N-acetylmuramoyl-L-alanyl-D-glutamate => ADP + H+ + phosphate + UDP-N-acetylmuramoyl-L-alanyl-D-gamma-glutamyl-meso-2,6-diaminopimelate  (cytosol)

81. UDP-N-acetylmuramoyl-L-alanyl-D-glutamyl-meso-2,6-diaminopimeloyl-D-alanyl-D-alanine synthetase (UGMDDS), EC 6.3.2.15
   D-Alanyl-D-alanine + ATP + UDP-N-acetylmuramoyl-L-alanyl-D-gamma-glutamyl-meso-2,6-diaminopimelate => ADP + H+ + phosphate + UDP-N-acetylmuramoyl-L-alanyl-D-glutamyl-meso-2,6-diaminopimeloyl-D-alanyl-D-alanine  (cytosol)
   Genes: WP_001832734.1 or HMPREF0789_RS10925

82. Undecaprenyl diphosphate synthase (UDCPDPS), EC 2.5.1.31
   Farnesyl diphosphate + 8 Isopentenyl diphosphate => 8 Diphosphate + Undecaprenyl diphosphate  (cytosol)
   Genes: HMPREF0789_RS04315

83. URFGTT, EC 2.1.1.-
   2-Octaprenyl-6-methoxy-1,4-benzoquinone + S-Adenosyl-L-methionine => 2-Octaprenyl-3-methyl-6-methoxy-1,4-benzoquinone + S-Adenosyl-L-homocysteine + H+  (cytosol)
   Genes: 525374.3.1506_13.peg